Peptidoglycan Metabolism in an organism or community that the file does not name
Subsystem of MegaModel for ASV00004 from 2 GCFs (ModelSEED/ProjectNotebooks), a genome-scale metabolic model of an organism or community that the file does not name. It holds 4 reactions and 3 genes.
The model file names no subsystems; reactions are grouped by the subsystem or pathway that their identifiers have in BiGG, VMH, KEGG or MetaCyc, so a group may be only a fragment of its pathway.

reaction | equation | compartment | EC | gene rule | PMID
glutamine synthetase (uaaAgld) | Undecaprenyl-diphospho-N-acetylmuramoyl-(N-acetylglucosamine)-L-alanyl-D-glutamyl-L-lysyl-D-alanyl-D-alanine + ATP + Ammonium => Undecaprenyl-diphospho-N-acetylmuramoyl-(N-acetylglucosamine)-L-alanyl-D-glutaminyl-L-lysyl-D-alanyl-D-alanine + ADP + H+ + phosphate | cytosol | 6.3.1.2 | g.3735.peg.1450 | -
phospho-N-acetylmuramoyl-pentapeptide-transferase (gamma-glutamate) | UDP-N-acetylmuramoyl-L-alanyl-gamma-D-glutamyl-L-lysyl-D-alanyl-D-alanine + Undecaprenyl phosphate => Undecaprenyl-diphospho-N-acetylmuramoyl-L-alanyl-gamma-D-glutamyl-L-lysyl-D-alanyl-D-alanine + UMP | cytosol | 2.7.8.13 | g.3735.peg.1318 | -
UDP-N-acetylglucosamine-N-acetylmuramyl-(pentapeptide)pyrophosphoryl-undecaprenol N-acetylglucosamine transferase | Undecaprenyl-diphospho-N-acetylmuramoyl-L-alanyl-gamma-D-glutamyl-L-lysyl-D-alanyl-D-alanine + UDP-N-acetyl-alpha-D-glucosamine(2-) => H+ + Undecaprenyl-diphospho-N-acetylmuramoyl-(N-acetylglucosamine)-L-alanyl-gamma-D-glutamyl-L-lysyl-D-alanyl-D-alanine + UDP | cytosol | 2.4.1.227 | g.3735.peg.1580 | -
glutamine synthetase (uaaGgla) | Undecaprenyl-diphospho-N-acetylmuramoyl-(N-acetylglucosamine)-L-alanyl-gamma-D-glutamyl-L-lysyl-D-alanyl-D-alanine + ATP + Ammonium => Undecaprenyl-diphospho-N-acetylmuramoyl-(N-acetylglucosamine)-L-alanyl-D-isoglutaminyl-L-lysyl-D-alanyl-D-alanine + ADP + H+ + phosphate | cytosol | 6.3.1.2 | g.3735.peg.1450 | -

Genes: g.3735.peg.1450, g.3735.peg.1318, g.3735.peg.1580